One subsystem of Path2Models BMID000000141100, a genome-scale metabolic model of Dickeya dadantii (strain Ech703): 11 reactions and 19 genes.
The model assigns no subsystems; reactions are grouped by the KEGG pathway of their KEGG reaction, so a group may be only a fragment of its pathway. Arrows are two-way because the pipeline did not curate directions.

reaction | equation | compartment | EC | gene rule | PMID
Hydrogen selenide:NADP+ oxidoreductase | 2 H(+) + 3 H2O + 3 NADP(+) + hydrogen selenide ⇌ 5 H(+) + selenous acid + 3 NADPH | intracellular | 1.8.1.2, 1.8.1.9 | Dd703_2262 | -
selenite:reduced acceptor oxidoreductase | selenic acid + AH2 ⇌ selenous acid + H2O + an oxidized electron acceptor | intracellular | 1.97.1.9 | Dd703_2256 | -
R09367 | H(+) + selenous acid + 4 glutathione ⇌ glutathione disulfide(2-) + 3 H2O + selenodiglutathione(2-) | intracellular | - | - | -
ATP:selenate adenylyltransferase | 2 H(+) + selenic acid + ATP ⇌ 2 H(+) + diphosphate(3-) + adenosine 5'-phosphoselenate | intracellular | 2.7.7.4 | Dd703_0862 or Dd703_0863 or MetaCyc_GHJU_875_MONOMER or MetaCyc_GHJU_876_MONOMER | -
Selenomethionine:tRNAMet ligase (AMP-forming) | diphosphate(3-) + AMP + Sem-tRNA(Met) ⇌ L-selenomethionine + ATP + tRNA(Met) | intracellular | 6.1.1.10 | Dd703_1195 or Dd703_3089 | -
5-methyltetrahydropteroyltri-L-glutamate:L-selenohomocysteine Se-methyltransferase | 5 H(+) + L-selenomethionine + tetrahydropteroyltri-L-glutamate(4-) ⇌ 5 H(+) + selenohomocysteine + 5-methyltetrahydropteroyltri-L-glutamate(4-) | intracellular | 2.1.1.13, 2.1.1.14 | Dd703_0185 or Dd703_0454 or Dd703_1778 or Dd703_2912 or MetaCyc_GHJU_1818_MONOMER or MetaCyc_GHJU_2971_MONOMER or MetaCyc_GHJU_185_MONOMER | -
Selenocystathionine L-homocysteine-lyase (deaminating) | 2 H(+) + NH4(+) + pyruvate + selenohomocysteine ⇌ 2 H(+) + L-selenocystathionine + H2O | intracellular | 4.4.1.8 | Dd703_3599 or MetaCyc_GHJU_3673_MONOMER | -
O-phosphorylhomoserine:selenocysteine Se-(3-amino-3-carboxypropyl)transferase | H(+) + O-phosphonato-L-homoserine(2-) + L-selenocysteine zwitterion ⇌ H(+) + L-selenocystathionine + phosphate | intracellular | 2.5.1.-, 2.5.1.48 | Dd703_3791 | -
O4-succinyl-L-homoserine:L-selenocysteine Se-(3-amino-3-carboxypropyl)transferase | H(+) + L-selenocystathionine + succinate(2-) ⇌ L-selenocysteine zwitterion + O-succinyl-L-homoserinate(1-) | intracellular | 2.5.1.48 | Dd703_3791 | -
selenophosphate:L-seryl-tRNASec selenium transferase | H(+) + phosphate + L-selenocysteinyl-tRNA(Sec) ⇌ selenophosphate + L-seryl-tRNA(Sec) | intracellular | 2.9.1.1 | Dd703_3153 | -
methaneselenol:NADP+ oxidoreductase | 2 H2O + 2 NADP(+) + methylselenol ⇌ 2 H(+) + Methylselenic acid + 2 NADPH | intracellular | 1.8.1.9 | Dd703_2262 | -

Genes: Dd703_2262, Dd703_1195, Dd703_3089, Dd703_2256, Dd703_3791, Dd703_0862, Dd703_0863, MetaCyc_GHJU_875_MONOMER, MetaCyc_GHJU_876_MONOMER, Dd703_3153, Dd703_3599, MetaCyc_GHJU_3673_MONOMER, Dd703_0185, Dd703_0454, Dd703_1778, Dd703_2912, MetaCyc_GHJU_1818_MONOMER, MetaCyc_GHJU_2971_MONOMER, MetaCyc_GHJU_185_MONOMER

Subsystem: Selenocompound metabolism